Organism: Acinetobacter lwoffii WJ10621
Category: Metabolite Pathway / Metabolic
Propagated by homology from SMP0000903

Summary:
The degradation of galactose, also known as Leloir pathway, requires 3 main enzymes once Beta-D-galactose has been converted to galactose through an Aldose-1-epimerase. These are: galactokinase , galactose-1-phosphate uridylyltransferase and UDP-glucose 4-epimerase. Beta-D-galactose can be uptaken from the environment through a galactose proton symporter. It can also be produced by lactose degradation involving a lactose permease to uptake lactose from the environment and a beta-galactosidase to turn lactose into Beta-D-galactose. Galactose is degraded through the following process: Beta-D-galactose is introduced into the cytoplasm through a galactose proton symporter, or it can be synthesized from an alpha lactose that is introduced into the cytoplasm through a lactose permease. Alpha lactose interacts with water through a beta-galactosidase resulting in a beta-D-glucose and beta-D-galactose. Beta-D-galactose is isomerized into D-galactose. D-Galactose undergoes phosphorylation through a galactokinase, hence producing galactose 1 phosphate. On the other side of the pathway, a gluose-1-phosphate (product of the interaction of alpha-D-glucose 6-phosphate with a phosphoglucomutase resulting in a alpha-D-glucose-1-phosphate, an isomer of Glucose 1-phosphate, or an isomer of Beta-D-glucose 1-phosphate) interacts with UTP and a hydrogen ion in order to produce a uridine diphosphate glucose. This is followed by the interaction of galactose-1-phosphate with an established amount of uridine diphosphate glucose through a galactose-1-phosphate uridylyltransferase, which in turn output a glucose-1-phosphate and a uridine diphosphate galactose. The glucose -1-phosphate is transformed into a uridine diphosphate glucose through UTP--glucose-1-phosphate uridylyltransferase. The product, uridine diphosphate glucose, can undergo a reversible reaction in which it can be turned into uridine diphosphategalactose through an UDP-glucose 4-epimerase, and so the cycle can keep going as long as more lactose or galactose is imported into the cell.

Pathway: Galactose Degradation/Leloir Pathway (SMP0430251)